Nucleotides and nucleic acids in Bacillus subtilis subsp. subtilis str. 168
Subsystem of hl2_transposed_filled_constrained (YahyaFarooqi/AntiGEM), a genome-scale metabolic model of Bacillus subtilis subsp. subtilis str. 168. It holds 4 reactions and 6 genes.
The model file names no subsystems; reactions are grouped by the subsystem or pathway that their identifiers have in BiGG, VMH, KEGG or MetaCyc, so a group may be only a fragment of its pathway.

- ATP + N2-Formyl-N1-(5-phospho-D-ribosyl)glycinamide + L-Glutamine + H2O → ADP + 2-(Formamido)-N1-(5-phospho-D-ribosyl)acetamidine + L-Glutamate + 2 H+ + Phosphate in the cytosol. Phosphoribosylformylglycinamidine synthase (EC 6.3.5.3), encoded by purL [BSU06480] and purQ [BSU06470] and purS [BSU06460]. Rhea 17132, 17129; MetaNetX MNXR138721.
- ATP + 2-(Formamido)-N1-(5-phospho-D-ribosyl)acetamidine → ADP + 5-amino-1-(5-phospho-D-ribosyl)imidazole + H+ + Phosphate in the cytosol. Phosphoribosylaminoimidazole synthetase (EC 6.3.3.1), encoded by purM [BSU06500]. Rhea 23033, 23032; MetaNetX MNXR138720.
- 3 AMP + H2O ⇌ Adenosine + Phosphate in the cytosol. 3  nucleotidase  3  AMP (EC 3.1.3.6), encoded by yfkN [BSU07840]. Rhea 27901, 27899; KEGG R01562; MetaNetX MNXR94935.
- ATP + DUMP ⇌ ADP + DUDP in the cytosol. Uridylate kinase (dUMP) (EC 2.7.4.13, 2.7.4.4, 2.7.4.9), encoded by tmk [BSU00280]. Rhea 30658, 30655; KEGG R02098; MetaNetX MNXR105160.

Genes: purM, purL, purQ, purS, yfkN, tmk